Organism: Saccharomyces cerevisiae S288C
Source: YMDB

Proteins:
Probable 1-acyl-sn-glycerol-3-phosphate acyltransferase (SLC1, YDL052C, P33333); Glycerol-3-phosphate O-acyltransferase 1 (GPT1, YBL011W, P32784); Glycerol-3-phosphate O-acyltransferase 2 (GPT2, YKR067W, P36148); Lysophospholipid acyltransferase (ALE1, YOR175C, Q08548); CDP-diacylglycerol--glycerol-3-phosphate 3-phosphatidyltransferase (PGS1, YCL004W, P25578); Phosphatidate cytidylyltransferase (CDS1, YBR029C, P38221); Cardiolipin synthase (CRD1, YDL142C, Q07560); Lipase 5 (TGL5, YOR081C, Q12043); Lipase 4 (TGL4, YKR089C, P36165); Phosphatidylglycerophosphatase GEP4, mitochondrial (GEP4, YHR100C, P38812); Taz1p (N1NWI7); Cld1p (N1P9W4); Mitochondrial distribution and morphology protein 35 (MDM35, YKL053C-A, O60200); Mitochondrial distribution and morphology protein 10 (MDM10, YAL010C, P18409); Maintenance of mitochondrial morphology protein 1 (MMM1, YLL006W, P41800); Mitochondrial distribution and morphology protein 34 (MDM34, YGL219C, P53083); Phosphatidate cytidylyltransferase, mitochondrial (TAM41, YGR046W, P53230); Protein UPS1, mitochondrial (UPS1, YLR193C, Q05776); Lysophosphatidic acid:oleoyl-CoA acyltransferase 1 (LOA1, YPR139C, Q06508); Mitochondrial distribution and morphology protein 12 (MDM12, YOL009C, Q92328)

Metabolites:
Coenzyme A; Glycerol 3-phosphate; Pyrophosphate; LPA(16:0/0:0); Cytidine triphosphate; Palmityl-CoA; Dihydroxyacetone phosphate; Cytidine monophosphate; NADPH; NADP; hexadec-2-enoyl-CoA; palmitoyl-CoA; hydron; water; phosphate; PA(16:0/16:1(9Z)); CL(14:0/14:0/14:1(11Z)/28:1(11Z)); 1-MLCL(0:0/16:0/16:0/16:0); 2-MLCL(16:0/16:0/16:0/0:0); CDP-DG(14:0/14:0); CDP-DG(14:1(11Z)/28:1(11Z)); PA(14:0/14:0); PG(14:0/14:0); Glycerone phosphate; PGP(14:0/14:0)

Reactions of these enzymes among the pathway's metabolites:
1. PA(14:0/14:0) + hydron + Cytidine triphosphate => Pyrophosphate + CDP-DG(14:0/14:0); enzyme: Phosphatidate cytidylyltransferase (CDS1), Phosphatidate cytidylyltransferase, mitochondrial (TAM41)
2. CDP-DG(14:0/14:0) + Glycerol 3-phosphate => PGP(14:0/14:0) + hydron + Cytidine monophosphate; enzyme: CDP-diacylglycerol--glycerol-3-phosphate 3-phosphatidyltransferase (PGS1)
3. PGP(14:0/14:0) + water => phosphate + PG(14:0/14:0); enzyme: Phosphatidylglycerophosphatase GEP4, mitochondrial (GEP4)
4. PG(14:0/14:0) + CDP-DG(14:1(11Z)/28:1(11Z)) => Cytidine monophosphate + Hydrogen Ion + CL(14:0/14:0/14:1(11Z)/28:1(11Z)); enzyme: Cardiolipin synthase (CRD1)
5. CL(14:0/14:0/14:1(11Z)/28:1(11Z)) => 1-MLCL(0:0/16:0/16:0/16:0); enzyme: Cld1p (N1P9W4)
6. 2-MLCL(16:0/16:0/16:0/0:0) => CL(14:0/14:0/14:1(11Z)/28:1(11Z)); enzyme: Taz1p (N1NWI7)

Pathway: Cardiolipin Biosynthesis CL(14:0/14:0/14:1(11Z)/28:1(11Z)) (PW008105)